One subsystem of Path2Models BMID000000141634, a genome-scale metabolic model of Shewanella baltica (strain OS155 / ATCC BAA-1091): 14 reactions and 20 genes.
The model assigns no subsystems; reactions are grouped by the KEGG pathway of their KEGG reaction, so a group may be only a fragment of its pathway. Arrows are two-way because the pipeline did not curate directions.

1. Hydrogen selenide:NADP+ oxidoreductase, EC 1.8.1.2, 1.8.1.9
   2 H(+) + 3 H2O + 3 NADP(+) + hydrogen selenide <-> 5 H(+) + selenous acid + 3 NADPH  (intracellular)
   Genes: Sbal_2152
   KEGG R03596

2. R09367
   H(+) + selenous acid + 4 glutathione <-> glutathione disulfide(2-) + 3 H2O + selenodiglutathione(2-)  (intracellular)
   KEGG R09367

3. ATP:selenide, water phosphotransferase, EC 2.7.9.3
   H2O + ATP + hydrogen selenide <-> H(+) + selenophosphate + AMP + phosphate  (intracellular)
   Genes: Sbal_4182 or MetaCyc_GCTA_4313_MONOMER
   KEGG R03595

4. selenophosphate:L-seryl-tRNASec selenium transferase, EC 2.9.1.1
   H(+) + phosphate + L-selenocysteinyl-tRNA(Sec) <-> selenophosphate + L-seryl-tRNA(Sec)  (intracellular)
   KEGG R08219

5. L-selenocysteine selenide-lyase (L-alanine-forming), EC 4.4.1.16
   H(+) + L-alanine zwitterion + an oxidized electron acceptor + hydrogen selenide <-> AH2 + L-selenocysteine zwitterion  (intracellular)
   Genes: Sbal_0743 or MetaCyc_GCTA_761_MONOMER
   KEGG R03599

6. O-phosphorylhomoserine:selenocysteine Se-(3-amino-3-carboxypropyl)transferase, EC 2.5.1.-, 2.5.1.48
   H(+) + O-phosphonato-L-homoserine(2-) + L-selenocysteine zwitterion <-> H(+) + L-selenocystathionine + phosphate  (intracellular)
   Genes: Sbal_3776
   KEGG R04944

7. O4-succinyl-L-homoserine:L-selenocysteine Se-(3-amino-3-carboxypropyl)transferase, EC 2.5.1.48
   H(+) + L-selenocystathionine + succinate(2-) <-> L-selenocysteine zwitterion + O-succinyl-L-homoserinate(1-)  (intracellular)
   Genes: Sbal_3776
   KEGG R04946

8. Selenocystathionine L-homocysteine-lyase (deaminating), EC 4.4.1.8
   2 H(+) + NH4(+) + pyruvate + selenohomocysteine <-> 2 H(+) + L-selenocystathionine + H2O  (intracellular)
   Genes: Sbal_1838 or MetaCyc_GCTA_1875_MONOMER
   KEGG R04941

9. ATP:selenate adenylyltransferase, EC 2.7.7.4
   2 H(+) + selenic acid + ATP <-> 2 H(+) + diphosphate(3-) + adenosine 5'-phosphoselenate  (intracellular)
   Genes: Sbal_3407 or Sbal_3408 or MetaCyc_GCTA_3514_MONOMER or MetaCyc_GCTA_3515_MONOMER
   KEGG R04929

10. Selenomethionine:tRNAMet ligase (AMP-forming), EC 6.1.1.10
   diphosphate(3-) + AMP + Sem-tRNA(Met) <-> L-selenomethionine + ATP + tRNA(Met)  (intracellular)
   Genes: Sbal_2465
   KEGG R04773

11. Selenomethionine methanethiol-lyase (deaminating), EC 4.4.1.1, 4.4.1.11
   NH4(+) + 2-oxobutanoate + methylselenol <-> L-selenomethionine + H2O  (intracellular)
   Genes: Sbal_0312 or Sbal_1622
   KEGG R04770

12. 5-methyltetrahydropteroyltri-L-glutamate:L-selenohomocysteine Se-methyltransferase, EC 2.1.1.13, 2.1.1.14
   5 H(+) + L-selenomethionine + tetrahydropteroyltri-L-glutamate(4-) <-> 5 H(+) + selenohomocysteine + 5-methyltetrahydropteroyltri-L-glutamate(4-)  (intracellular)
   Genes: Sbal_0667 or Sbal_3132 or Sbal_3368 or MetaCyc_GCTA_685_MONOMER or MetaCyc_GCTA_3229_MONOMER
   KEGG R09365

13. Se-methyl-L-selenocysteine methaneselenol-lyase (deaminating; pyruvate-forming), EC 4.4.1.16
   H2O + Se-methyl-L-selenocysteine zwitterion <-> NH4(+) + pyruvate + methylselenol  (intracellular)
   Genes: Sbal_0743
   KEGG R09366

14. methaneselenol:NADP+ oxidoreductase, EC 1.8.1.9
   2 H2O + 2 NADP(+) + methylselenol <-> 2 H(+) + Methylselenic acid + 2 NADPH  (intracellular)
   Genes: Sbal_2152
   KEGG R09372

Genes: Sbal_2152, Sbal_4182, MetaCyc_GCTA_4313_MONOMER, Sbal_0312, Sbal_1622, Sbal_2465, Sbal_3776, Sbal_0743, MetaCyc_GCTA_761_MONOMER, Sbal_3407, Sbal_3408, MetaCyc_GCTA_3514_MONOMER, MetaCyc_GCTA_3515_MONOMER, Sbal_1838, MetaCyc_GCTA_1875_MONOMER, Sbal_0667, Sbal_3132, Sbal_3368, MetaCyc_GCTA_685_MONOMER, MetaCyc_GCTA_3229_MONOMER

Subsystem: Selenocompound metabolism